Path2Models BMID000000141047: Nitrogen metabolism
Organism: Bifidobacterium bifidum (strain PRL2010)
8 reactions and 14 genes.
The model assigns no subsystems; reactions are grouped by the KEGG pathway of their KEGG reaction, so a group may be only a fragment of its pathway. Arrows are two-way because the pipeline did not curate directions.

- H(+) + L-glutamine zwitterion + ADP + phosphate <-> NH4(+) + ATP + L-glutamate in the intracellular. L-Glutamate:ammonia ligase (ADP-forming) (EC 6.3.1.2), encoded by BBPR_0531 or BBPR_0688 or MetaCyc_GHBC_511_MONOMER or MetaCyc_GHBC_659_MONOMER.
- H(+) + 2-oxoglutarate + L-glutamine zwitterion + NADPH <-> NADP(+) + 2 L-glutamate in the intracellular. L-Glutamate:NADP+ oxidoreductase (transaminating) (EC 1.4.1.13), encoded by BBPR_0842 or BBPR_0844 or BBPR_0021 or BBPR_0291.
- H(+) + NADH(2-) + 2-oxoglutarate + L-glutamine zwitterion <-> NAD(+) + 2 L-glutamate in the intracellular. L-glutamate:NAD+ oxidoreductase (transaminating) (EC 1.4.1.14), encoded by BBPR_0842 or BBPR_0844 or BBPR_0021 or BBPR_0291 or MetaCyc_GHBC_811_MONOMER.
- H2O + NADP(+) + L-glutamate <-> H(+) + NH4(+) + 2-oxoglutarate + NADPH in the intracellular. L-Glutamate:NADP+ oxidoreductase (deaminating) (EC 1.4.1.13, 1.4.1.2, 1.4.1.3, 1.4.1.4), encoded by BBPR_0021 or BBPR_0291 or BBPR_0842 or BBPR_0844 or MetaCyc_GHBC_20_MONOMER.
- H2O + NAD(+) + L-glutamate <-> H(+) + NADH(2-) + NH4(+) + 2-oxoglutarate in the intracellular. L-glutamate:NAD+ oxidoreductase (deaminating) (EC 1.4.1.2, 1.4.1.3, 1.4.1.4), encoded by BBPR_0021 or BBPR_0291 or BBPR_0842 or BBPR_0844.
- 2 H(+) + 2 reduced ferredoxin + 2-oxoglutarate + L-glutamine zwitterion <-> 2 oxidized ferredoxin + 2 L-glutamate in the intracellular. L-glutamate:ferredoxin oxidoreductase (transaminating) (EC 1.4.7.1), encoded by MetaCyc_GHBC_810_MONOMER.
- 2 H2O + a nitrile <-> NH4(+) + fatty acid anion in the intracellular. Nitrile aminohydrolase (EC 3.5.5.1, 3.5.5.2, 3.5.5.5, 3.5.5.7), encoded by MetaCyc_GHBC_1061_MONOMER.
- H(+) + bicarbonate <-> CO(2) + H2O in the intracellular. carbonate hydro-lyase (carbon-dioxide-forming) (EC 1.6.5.4, 4.2.1.1), encoded by BBPR_0038 or MetaCyc_GHBC_36_MONOMER.